A KEGG organism pathway
Organism: Helicobacter pylori 2017 (Prokaryotes > Bacteria > Campylobacterota > Helicobacter)
Derived from the reference map by orthology, which does not show that the pathway is active here.
Only part of this genome's gene assignments is listed here.

## Reactions
  3-Hydroxyanthranilate => Cinnavalininate. 2 3-Hydroxyanthranilate + 4 Oxygen <=> Cinnavalininate + 2 Superoxide + 2 Hydrogen peroxide + 2 H+ (R02670, EC 1.11.1.6). Catalysed by catalase: katA1 (hp2017_0465), katA2 (hp2017_0856).
  (Indol-3-yl)acetamide => Indole-3-acetate. (Indol-3-yl)acetamide + H2O <=> Indole-3-acetate + Ammonia (R03096, EC 3.5.1.4). Catalysed by amidase: amiE (hp2017_0301).
  Acetoacetyl-CoA => Acetyl-CoA. 2 Acetyl-CoA <=> CoA + Acetoacetyl-CoA (R00238, EC 2.3.1.9). Catalysed by acetyl-CoA C-acetyltransferase: hp2017_0684.

This pathway is Tryptophan metabolism - Helicobacter pylori 2017.
KEGG pathway hpq00380
Class: Metabolism > Amino acid metabolism
